AGORA2 Salmonella enterica subsp enterica serovar Newport str CVM 22425: Unassigned
Organism: Salmonella enterica subsp enterica serovar Newport str CVM 22425
6 reactions and 20 genes.

1. Oxaloacetate Decarboxylase (OAADC), EC 1.1.1.38, 1.1.1.40, 4.1.1.-, 4.1.1.3
   H+ + Oxaloacetate => CO2 + Pyruvate  (cytosol)
   Genes: (SEEN425_RS17090 or SEEN425_RS02895 or SEEN425_RS23975) or (SEEN425_RS02900 or SEEN425_RS23970 or SEEN425_RS17085) or (SEEN425_RS17080 or SEEN425_RS23965 or SEEN425_RS02905)

2. Propanoate:CoA ligase (AMP-forming) irreversible (r0318i)
   ATP + H+ + Propionate => Propinol adenylate + Diphosphate  (cytosol)
   Genes: WP_000083877.1 or SEEN425_RS22025

3. Propinol Adenylate:Coa Ligase (AMP-Forming) Ec:6.2.1.17 Ec:6.2.1.1 (r0220)
   Propinol adenylate + CoA <=> AMP + H+ + Propanoyl-CoA  (cytosol)
   Genes: SEEN425_RS22025 or WP_000083877.1

4. ATP:(R)-Glycerate 3-Phosphotransferase Ec:2.7.1.31 (r0339)
   ATP + D-glycerate => 3-Phospho-D-glycerate + ADP + H+  (cytosol)
   Genes: (WP_000706475.1 or SEEN425_RS12675 or SEEN425_RS01635 or WP_000706331.1 or WP_000706377.1 or SEEN425_RS14960) or (SEEN425_RS12385 or SEEN425_RS07025)

5. Isocitrate:NADP+ Oxidoreductase (Decarboxylating) Ec:1.1.1.42 (r0422)
   Isocitrate + NADP+ <=> oxalatosuccinate(3-) + H+ + NADPH  (cytosol)
   Genes: SEEN425_RS05870

6. Oxalosuccinate:NADP+ Oxidoreductase (Decarboxylating) Ec:1.1.1.42 (r0082)
   oxalatosuccinate(3-) + H+ => 2-Oxoglutarate + CO2  (cytosol)
   Genes: SEEN425_RS05870

Genes: SEEN425_RS17090, SEEN425_RS02895, SEEN425_RS23975, SEEN425_RS02900, SEEN425_RS23970, SEEN425_RS17085, SEEN425_RS17080, SEEN425_RS23965, SEEN425_RS02905, SEEN425_RS05870, SEEN425_RS22025, WP_000083877.1, WP_000706475.1, SEEN425_RS12675, SEEN425_RS01635, WP_000706331.1, WP_000706377.1, SEEN425_RS14960, SEEN425_RS12385, SEEN425_RS07025